# Cardiolipin Biosynthesis CL(20:2(11Z,14Z)/14:0/22:5(7Z,10Z,13Z,16Z,19Z)/20:5(5Z,8Z,11Z,14Z,17Z)) (PW222285)

Organism: Homo sapiens
Category: Metabolic

## Reactions among these elements
1. Dihydroxyacetone phosphate + NADH => Glycerol 3-phosphate + NAD; enzyme: Glycerol-3-phosphate dehydrogenase [NAD(+)], cytoplasmic (GPD1)
2. Eicosadienoyl-CoA + Glycerol 3-phosphate => Coenzyme A + LysoPA(20:2(11Z,14Z)/0:0); enzyme: Glycerol-3-phosphate acyltransferase (GPAM)

## Proteins
Glycerol-3-phosphate dehydrogenase [NAD(+)], cytoplasmic (GPD1, P21695); 1-Acyl-sn-glycerol-3-phosphate acyltransferase epsilon (AGPAT5, Q9NUQ2); Phosphatidate cytidylyltransferase 2 (CDS2, O95674); CDP-diacylglycerol--glycerol-3-phosphate 3-phosphatidyltransferase, mitochondrial (PGS1, Q32NB8); Phosphatidylglycerophosphatase and protein-tyrosine phosphatase 1 (PTPMT1, Q8WUK0); Cardiolipin synthase (CRLS1, Q9UJA2); Glycerol-3-phosphate acyltransferase

## Genes in the diagram
GPAM

## Metabolites
Coenzyme A; Cytidine monophosphate; Cytidine triphosphate; Dihydroxyacetone phosphate; Eicosadienoyl-CoA; Glycerol 3-phosphate; Hydrogen Ion; LysoPA(20:2(11Z,14Z)/0:0); NAD; NADH; PA(20:2(11Z,14Z)/14:0); PG(16:0/16:0); Phosphate; Pyrophosphate; Tetradecanoyl-CoA ; Water

## Summary
Cardiolipin (CL) is an important component of the inner mitochondrial membrane where it constitutes about 20% of the total lipid composition. It is essential for the optimal function of numerous enzymes that are involved in mitochondrial energy metabolism (Wikipedia). Cardiolipin biosynthesis occurs mainly in the mitochondria, but there also exists an alternative synthesis route for CDP-diacylglycerol that takes place in the endoplasmic reticulum. This second route may supplement this pathway. All membrane-localized enzymes are coloured dark green in the image. First, dihydroxyacetone phosphate (or glycerone phosphate) from glycolysis is used by the cytosolic enzyme glycerol-3-phosphate dehydrogenase [NAD(+)] to synthesize sn-glycerol 3-phosphate. Second, the mitochondrial outer membrane enzyme glycerol-3-phosphate acyltransferase esterifies an acyl-group to the sn-1 position of sn-glycerol 3-phosphate to form 1-acyl-sn-glycerol 3-phosphate (lysophosphatidic acid or LPA). Third, the enzyme 1-acyl-sn-glycerol-3-phosphate acyltransferase converts LPA into phosphatidic acid (PA or 1,2-diacyl-sn-glycerol 3-phosphate) by esterifying an acyl-group to the sn-2 position of the glycerol backbone. PA is then transferred to the inner mitochondrial membrane to continue cardiolipin synthesis. Fourth, magnesium-dependent phosphatidate cytidylyltransferase catalyzes the conversion of PA into CDP-diacylglycerol. Fifth, CDP-diacylglycerol--glycerol-3-phosphate 3-phosphatidyltransferase synthesizes phosphatidylglycerophosphate (PGP). Sixth, phosphatidylglycerophosphatase and protein-tyrosine phosphatase dephosphorylates PGP to form phosphatidylglycerol (PG). Last, cardiolipin synthase catalyzes the synthesis of cardiolipin by transferring a phosphatidyl group from a second CDP-diacylglycerol to PG. It requires a divalent metal cation cofactor.

## References
PMID 16678169, PMID 21173190, PMID 22409430, PMID 18238778